One subsystem of Lactobacillus salivarius strain JCM 1045 (Tjmoutinho/Lactobacillus), a genome-scale metabolic model of Ligilactobacillus salivarius: 3 reactions and 5 genes.
The model file names no subsystems; reactions are grouped by the subsystem or pathway that their identifiers have in BiGG, VMH, KEGG or MetaCyc, so a group may be only a fragment of its pathway.

1. ATP:acetate phosphotransferase, EC 2.7.2.1, 2.7.2.15
   ATP + Acetate <-> ADP + Acetylphosphate  (cytosol)
   Genes: 1624__SBML_DOT4SBML_DOT__peg_._743 or 1624__SBML_DOT4SBML_DOT__peg_._939

2. acetyl-CoA:phosphate acetyltransferase, EC 2.3.1.8
   Phosphate + Acetyl-CoA <-> CoA + Acetylphosphate  (cytosol)
   Genes: 1624__SBML_DOT4SBML_DOT__peg_._781

3. L-arginine:taurine amidinotransferase, EC 2.1.4.1
   L-Arginine + Taurine <-> Ornithine + Taurocyamine  (cytosol)
   Genes: 1624__SBML_DOT4SBML_DOT__peg_._1454 or 1624__SBML_DOT4SBML_DOT__peg_._1560

Subsystem: Taurine and hypotaurine metabolism